Folate biosynthesis in Neisseria meningitidis LNP21362
Subsystem of 1386087.3 (emmamglass/Bacterial_Pathogens_GENRE_Database), a genome-scale metabolic model of Neisseria meningitidis LNP21362. It holds 19 reactions and 17 genes.
The model file names no subsystems; reactions are grouped by the subsystem or pathway that their identifiers have in BiGG, VMH, KEGG or MetaCyc, so a group may be only a fragment of its pathway.
The model names genes by KEGG entries, such as nme:NMB0317. These are probably homologs, not this organism's own genes.

reaction | equation | compartment | EC | gene rule | PMID
7-Aminomethyl-7-Carbaguanine:Nadp+ Oxidoreductase | Base Q + 2 NADP <=> 7-Cyano-7-deazaguanine + 2 NADPH + 3 H+ | cytosol | 1.7.1.13 | nme:NMB0317 | -
Aminodeoxychorismate Synthase | L-Glutamine + Chorismate <=> ADC + L-Glutamate | cytosol | 2.6.1.85 | rha:RHA1_ro06665 or nme:NMB1970 or roa:Pd630_LPD03332 or nmj:NM96_12115 or ncz:NCTC10294_01743 | -
Folylpolyglutamate synthase | ATP + L-Glutamate + Tetrahydrofolate <=> THF-L-glutamate + ADP + Phosphate + H+ | cytosol | 6.3.2.17 | koa:H3L93_08340 or nme:NMB0693 | -
Tetrahydrofolyl-[Glu](n):L-glutamate gamma-ligase (ADP-forming) | ATP + L-Glutamate <=> ADP + Phosphate + THF-L-glutamate | cytosol | 6.3.2.17 | koa:H3L93_08340 or nme:NMB0693 | -
7,8-dihydrofolate synthetase | Dihydropteroate + ATP + L-Glutamate => ADP + Phosphate + H+ + Dihydrofolate | cytosol | 6.3.2.12, 6.3.2.17 | koa:H3L93_08340 or nme:NMB0693 | -
Aminodeoxychorismate Lyase | ADC => ABEE + Pyruvate + H+ | cytosol | 4.1.3.38 | nme:NMB1970 or nmj:NM96_12115 or ncz:NCTC10294_01743 | -
(2-amino-4-hydroxy-7,8-dihydropteridin-6-yl)methyl-diphosphate:4-aminobenzoate 2-amino-4-hydroxydihydropteridine-6-methenyltransferase | ABEE + 2-Amino-4-hydroxy-6-hydroxymethyl-7-8-dihydropteridinediphosphate => PPi + Dihydropteroate | cytosol | 2.5.1.15 | nme:NMB1691 | -
2-Amino-4-hydroxy-6-hydroxymethyl-7,8-dihydropteridine:4- | ABEE + 6-hydroxymethyl dihydropterin <=> H2O + Dihydropteroate | cytosol | 2.5.1.15 | nme:NMB1691 | -
Gtp 8,9-Hydrolase | H2O + GTP => Formamidopyrimidine nucleoside triphosphate + H+ | cytosol | 3.5.4.16 | fpd:CTM68_01020 or nme:NMB0803 | -
Formamidopyrimidine Nucleoside Triphosphate Amidohydrolase | H2O + Formamidopyrimidine nucleoside triphosphate <=> 2,5-Diaminopyrimidine nucleoside triphosphate + Formate + H+ | cytosol | 3.5.4.16 | fpd:CTM68_01020 or nme:NMB0803 | -
2,5-Diaminopyrimidine Nucleoside Triphosphate Mutase | 2,5-Diaminopyrimidine nucleoside triphosphate <=> 2,5-Diamino-6-(5'-triphosphoryl-3',4'-trihydroxy-2'-oxopentyl)- amino-4-oxopyrimidine | cytosol | 3.5.4.16 | fpd:CTM68_01020 or nme:NMB0803 | -
2-Amino-4-Hydroxy-6-(Erythro-1,2,3-Trihydroxypropyl) Dihydropteridine Triphosphate Hydrolase | 2,5-Diamino-6-(5'-triphosphoryl-3',4'-trihydroxy-2'-oxopentyl)- amino-4-oxopyrimidine => H2O + 7,8-Dihydroneopterin 3'-triphosphate | cytosol | 3.5.4.16 | fpd:CTM68_01020 or nme:NMB0803 | -
2-Amino-4-Hydroxy-6-(Erythro-1,2,3-Trihydroxypropyl) Dihydropteridine Triphosphate Phosphohydrolase (Alkaline Optimum) | 7,8-Dihydroneopterin 3'-triphosphate + 3 H2O => Dihydroneopterin + 3 Phosphate + 2 H+ | cytosol | 3.1.3.1 | llm:llmg_1854 | -
Dihydroneopterin Aldolase | Dihydroneopterin <=> Glycolaldehyde + 6-hydroxymethyl dihydropterin | cytosol | 4.1.2.25 | nme:NMB1063 | -
2-amino-4-hydroxy-6-hydroxymethyldihydropteridine diphosphokinase | 6-hydroxymethyl dihydropterin + ATP <=> 2-Amino-4-hydroxy-6-hydroxymethyl-7-8-dihydropteridinediphosphate + AMP + 2 H+ | cytosol | 2.7.6.3 | nme:NMB0745 | -
2-Amino-4-Hydroxy-6-(Erythro-1,2,3-Trihydroxypropyl) Dihydropteridine Triphosphate Lyase | 7,8-Dihydroneopterin 3'-triphosphate <=> Triphosphate + 6-Pyruvoyltetrahydropterin | cytosol | 4.2.3.12 | nmn:NMCC_0464 | -
7,8-Dihydroneopterin 3'-Triphosphate Acetaldehyde-Lyase (6-Carboxy-5,6,7,8-Tetrahydropterin And Triphosphate-Forming) | H2O + 7,8-Dihydroneopterin 3'-triphosphate <=> 2-amino-4-oxo-3,4,5,6,7,8-hexahydropteridine-6-carboxylate + Acetaldehyde + H+ + Triphosphate | cytosol | 4.1.2.50 | nmn:NMCC_0464 | -
Dihydroneopterin triphosphate pyrophosphatase | H2O + 7,8-Dihydroneopterin 3'-triphosphate => Dihydroneopterin phosphate + PPi + H+ | cytosol | 3.6.1.-, 3.6.1.67 | nme:NMB0642 | -
7-carboxy-7-carbaguanine:ammonia ligase (ADP-forming) | 2-amino-4-oxo-4,7-dihydro-3H-pyrrolo[2,3-d]pyrimidine-5-carboxylate + ATP + NH3 => H2O + ADP + Phosphate + H+ + 7-Cyano-7-deazaguanine | cytosol | 6.3.4.20 | nmd:NMBG2136_0460 | -